Nucleotide metabolism - Snodgrassella alvi
KEGG pathway salv01232
Organism: Snodgrassella alvi (Prokaryotes > Bacteria > Betaproteobacteria > Snodgrassella)
Derived from the reference map by orthology, which does not show that the pathway is active here.
Only part of this genome's gene assignments is listed here.
Class: Pathway map

[Deoxyribonucleotide biosynthesis, ADP/GDP/CDP/UDP => dATP/dGTP/dCTP/dUTP (module M00053, complete in this genome)]
1) ADP => dADP. dADP + Thioredoxin disulfide + H2O <=> Thioredoxin + ADP (R02017, EC 1.17.4.1). Catalysed by ribonucleoside-diphosphate reductase alpha chain: SALWKB2_0838; ribonucleoside-diphosphate reductase beta chain: SALWKB2_0836.
2) dADP <=> dATP. ATP + dADP <=> ADP + dATP (R01137, EC 2.7.4.6). Catalysed by nucleoside-diphosphate kinase: SALWKB2_1223.
3) New starting compound: GDP => dGDP. dGDP + Thioredoxin disulfide + H2O <=> GDP + Thioredoxin (R02019, EC 1.17.4.1). Catalysed by ribonucleoside-diphosphate reductase alpha chain: SALWKB2_0838; ribonucleoside-diphosphate reductase beta chain: SALWKB2_0836.
4) dGDP <=> dGTP. ATP + dGDP <=> ADP + dGTP (R01857, EC 2.7.4.6). Catalysed by nucleoside-diphosphate kinase: SALWKB2_1223.
5) New starting compound: CDP => dCDP. dCDP + Thioredoxin disulfide + H2O <=> Thioredoxin + CDP (R02024, EC 1.17.4.1). Catalysed by ribonucleoside-diphosphate reductase alpha chain: SALWKB2_0838; ribonucleoside-diphosphate reductase beta chain: SALWKB2_0836.
6) dCDP <=> dCTP. ATP + dCDP <=> ADP + dCTP (R02326, EC 2.7.4.6). Catalysed by nucleoside-diphosphate kinase: SALWKB2_1223.
7) New starting compound: UDP <=> dUDP. dUDP + Thioredoxin disulfide + H2O <=> Thioredoxin + UDP (R02018, EC 1.17.4.1). Catalysed by ribonucleoside-diphosphate reductase alpha chain: SALWKB2_0838; ribonucleoside-diphosphate reductase beta chain: SALWKB2_0836.
8) dUDP <=> dUTP. ATP + dUDP <=> ADP + dUTP (R02331, EC 2.7.4.6). Catalysed by nucleoside-diphosphate kinase: SALWKB2_1223.

[Pyrimidine deoxyribonucleotide biosynthesis, UDP => dTTP (module M00938, complete in this genome)]
1) UDP <=> dUDP. Reaction R02018 (SALWKB2_0838, SALWKB2_0836), as in step 7 of module M00053.
2) dUDP <=> dUTP. Reaction R02331 (SALWKB2_1223), as in step 8 of module M00053.
3) dUTP => dUMP. dUTP + H2O <=> dUMP + Diphosphate (R02100, EC 3.6.1.23). Catalysed by dUTP diphosphatase: SALWKB2_1624.
4) dUMP => dTMP. dUMP + 5,10-Methylenetetrahydrofolate <=> Dihydrofolate + dTMP (R02101, EC 2.1.1.45). Catalysed by thymidylate synthase: SALWKB2_1209.
5) dTMP => dTDP. ATP + dTMP <=> ADP + dTDP (R02094, EC 2.7.4.9). Catalysed by dTMP kinase: SALWKB2_0460.
6) dTDP <=> dTTP. ATP + dTDP <=> ADP + dTTP (R02093, EC 2.7.4.6). Catalysed by nucleoside-diphosphate kinase: SALWKB2_1223.

[Guanine ribonucleotide biosynthesis, IMP => GDP,GTP (module M00050, complete in this genome)]
1) IMP => Xanthosine 5'-phosphate. IMP + NAD+ + H2O <=> Xanthosine 5'-phosphate + NADH + H+ (R01130, EC 1.1.1.205). Catalysed by IMP dehydrogenase: SALWKB2_1492.
2) Xanthosine 5'-phosphate => GMP. ATP + Xanthosine 5'-phosphate + Ammonia <=> AMP + Diphosphate + GMP (R01230, EC 6.3.5.2). Catalysed by GMP synthase (glutamine-hydrolysing): SALWKB2_1177, SALWKB2_1196. Alternatively: ATP + Xanthosine 5'-phosphate + L-Glutamine + H2O <=> AMP + Diphosphate + GMP + L-Glutamate (R01231, EC 6.3.5.2). Catalysed by GMP synthase (glutamine-hydrolysing): SALWKB2_1177, SALWKB2_1196.
3) GMP <=> GDP. ATP + GMP <=> ADP + GDP (R00332, EC 2.7.4.8). Catalysed by guanylate kinase: SALWKB2_1471.
4) GDP <=> GTP. ATP + GDP <=> ADP + GTP (R00330, EC 2.7.4.6). Catalysed by nucleoside-diphosphate kinase: SALWKB2_1223.

[Pyrimidine ribonucleotide biosynthesis, UMP => UDP/UTP,CDP/CTP (module M00052, complete in this genome)]
1) UMP <=> UDP. ATP + UMP <=> ADP + UDP (R00158, EC 2.7.4.22). Catalysed by uridylate kinase: SALWKB2_0041.
2) UDP <=> UTP. ATP + UDP <=> ADP + UTP (R00156, EC 2.7.4.6). Catalysed by nucleoside-diphosphate kinase: SALWKB2_1223.
3) UTP => CTP. ATP + UTP + Ammonia <=> ADP + Orthophosphate + CTP (R00571, EC 6.3.4.2). Catalysed by CTP synthase: SALWKB2_1470. Alternatively: ATP + UTP + L-Glutamine + H2O <=> ADP + Orthophosphate + CTP + L-Glutamate (R00573, EC 6.3.4.2). Catalysed by CTP synthase: SALWKB2_1470.
4) CTP <=> CDP. ATP + CDP <=> ADP + CTP (R00570, EC 2.7.4.6). Catalysed by nucleoside-diphosphate kinase: SALWKB2_1223.

[Adenine ribonucleotide biosynthesis, IMP => ADP,ATP (module M00049, complete in this genome)]
1) IMP => N6-(1,2-Dicarboxyethyl)-AMP. GTP + IMP + L-Aspartate <=> GDP + Orthophosphate + N6-(1,2-Dicarboxyethyl)-AMP (R01135, EC 6.3.4.4). Catalysed by adenylosuccinate synthase: SALWKB2_0824.
2) N6-(1,2-Dicarboxyethyl)-AMP => AMP. N6-(1,2-Dicarboxyethyl)-AMP <=> Fumarate + AMP (R01083, EC 4.3.2.2). Catalysed by adenylosuccinate lyase: SALWKB2_0030.
3) AMP <=> ADP. ATP + AMP <=> 2 ADP (R00127, EC 2.7.4.3). Catalysed by adenylate kinase: SALWKB2_1135.
4) ADP <=> ATP. ATP + NDP <=> ADP + Nucleoside triphosphate (R00331, EC 2.7.4.6). Catalysed by nucleoside-diphosphate kinase: SALWKB2_1223.

[Adenine ribonucleotide degradation, AMP => Urate (module M00958, partly present)]
1) AMP => IMP. Reaction R00181.
2) IMP => Inosine. IMP + H2O <=> Inosine + Orthophosphate (R01126, EC 3.1.3.5). Catalysed by 5'-nucleotidase: SALWKB2_2267; 5'/3'-nucleotidase: SALWKB2_0637.
3) From the substrate of step 1: AMP => Adenosine. AMP + H2O <=> Adenosine + Orthophosphate (R00183, EC 3.1.3.5). Catalysed by 5'-nucleotidase: SALWKB2_2267; 5'/3'-nucleotidase: SALWKB2_0637.
4) Adenosine => Inosine. Adenosine + H2O <=> Inosine + Ammonia (R01560, EC 3.5.4.4). Catalysed by purine-nucleoside/S-methyl-5'-thioadenosine phosphorylase / adenosine deaminase: SALWKB2_0423.
5) Inosine <=> Hypoxanthine. Inosine + Orthophosphate <=> Hypoxanthine + alpha-D-Ribose 1-phosphate (R01863, EC 2.4.2.1). Catalysed by purine-nucleoside/S-methyl-5'-thioadenosine phosphorylase / adenosine deaminase: SALWKB2_0423.
6) Hypoxanthine => Xanthine. Reaction R01768 or R01769.
7) Xanthine => Urate. Reaction R02103 or R02107.

[Guanine ribonucleotide degradation, GMP => Urate (module M00959, partly present)]
1) GMP => Guanosine. GMP + H2O <=> Guanosine + Orthophosphate (R01227, EC 3.1.3.5). Catalysed by 5'-nucleotidase: SALWKB2_2267; 5'/3'-nucleotidase: SALWKB2_0637.
2) Guanosine <=> Guanine. Guanosine + Orthophosphate <=> Guanine + alpha-D-Ribose 1-phosphate (R02147, EC 2.4.2.1). Catalysed by purine-nucleoside/S-methyl-5'-thioadenosine phosphorylase / adenosine deaminase: SALWKB2_0423.
3) Guanine => Xanthine. Reaction R01676.
4) Xanthine => Urate. Reaction R02103 or R02107.

[Further reactions]
* Adenine <=> AMP. AMP + Diphosphate <=> Adenine + 5-Phospho-alpha-D-ribose 1-diphosphate (R00190, EC 2.4.2.7). Catalysed by adenine phosphoribosyltransferase: SALWKB2_1502.
* Hypoxanthine => IMP. IMP + Diphosphate <=> Hypoxanthine + 5-Phospho-alpha-D-ribose 1-diphosphate (R01132, EC 2.4.2.8). Catalysed by hypoxanthine phosphoribosyltransferase: SALWKB2_2094.
* dGTP => Deoxyguanosine. dGTP + H2O <=> Deoxyguanosine + Triphosphate (R01856, EC 3.1.5.1). Catalysed by dGTPase: SALWKB2_0763.
* dGMP => Deoxyguanosine. dGMP + H2O <=> Deoxyguanosine + Orthophosphate (R01968, EC 3.1.3.5). Catalysed by 5'-nucleotidase: SALWKB2_2267; 5'/3'-nucleotidase: SALWKB2_0637.
* Guanine => GMP. GMP + Diphosphate <=> Guanine + 5-Phospho-alpha-D-ribose 1-diphosphate (R01229, EC 2.4.2.8). Catalysed by hypoxanthine phosphoribosyltransferase: SALWKB2_2094.
* dGMP <=> dGDP. ATP + dGMP <=> ADP + dGDP (R02090, EC 2.7.4.8). Catalysed by guanylate kinase: SALWKB2_1471.
* Uracil => UMP. UMP + Diphosphate <=> Uracil + 5-Phospho-alpha-D-ribose 1-diphosphate (R00966, EC 2.4.2.9). Catalysed by uracil phosphoribosyltransferase: SALWKB2_0968.
* UMP => Uridine. UMP + H2O <=> Uridine + Orthophosphate (R00963, EC 3.1.3.5). Catalysed by 5'-nucleotidase: SALWKB2_2267; 5'/3'-nucleotidase: SALWKB2_0637.
* CMP => Cytidine. CMP + H2O <=> Cytidine + Orthophosphate (R00511, EC 3.1.3.5). Catalysed by 5'-nucleotidase: SALWKB2_2267; 5'/3'-nucleotidase: SALWKB2_0637.
* CMP <=> CDP. ATP + CMP <=> ADP + CDP (R00512, EC 2.7.4.25). Catalysed by CMP/dCMP kinase: SALWKB2_1227.
* dUMP => dUDP. ATP + dUMP <=> ADP + dUDP (R02098, EC 2.7.4.9). Catalysed by dTMP kinase: SALWKB2_0460.
* dUMP => Deoxyuridine. dUMP + H2O <=> Deoxyuridine + Orthophosphate (R02102, EC 3.1.3.5). Catalysed by 5'-nucleotidase: SALWKB2_2267; 5'/3'-nucleotidase: SALWKB2_0637.
* dCMP => Deoxycytidine. dCMP + H2O <=> Deoxycytidine + Orthophosphate (R01664, EC 3.1.3.5). Catalysed by 5'-nucleotidase: SALWKB2_2267; 5'/3'-nucleotidase: SALWKB2_0637.
* dCMP <=> dCDP. ATP + dCMP <=> ADP + dCDP (R01665, EC 2.7.4.25). Catalysed by CMP/dCMP kinase: SALWKB2_1227.
* dCTP => dUTP. dCTP + H2O <=> dUTP + Ammonia (R02325, EC 3.5.4.13). Catalysed by dCTP deaminase: SALWKB2_0572.
* dTMP => Thymidine. dTMP + H2O <=> Thymidine + Orthophosphate (R01569, EC 3.1.3.5). Catalysed by 5'-nucleotidase: SALWKB2_2267; 5'/3'-nucleotidase: SALWKB2_0637.
* dTTP => dTMP. dTTP + H2O <=> dTMP + Diphosphate (R11323, EC 3.6.1.-). Catalysed by nucleoside triphosphate pyrophosphatase: SALWKB2_1734.
* Adenosine <=> Adenine. Adenosine + Orthophosphate <=> Adenine + alpha-D-Ribose 1-phosphate (R01561, EC 2.4.2.1). Catalysed by purine-nucleoside/S-methyl-5'-thioadenosine phosphorylase / adenosine deaminase: SALWKB2_0423.
* Xanthine => Xanthosine 5'-phosphate. Xanthosine 5'-phosphate + Diphosphate <=> Xanthine + 5-Phospho-alpha-D-ribose 1-diphosphate (R02142, EC 2.4.2.8). Catalysed by hypoxanthine phosphoribosyltransferase: SALWKB2_2094.
* Xanthosine 5'-phosphate => Xanthosine. Xanthosine 5'-phosphate + H2O <=> Xanthosine + Orthophosphate (R02719, EC 3.1.3.5). Catalysed by 5'-nucleotidase: SALWKB2_2267; 5'/3'-nucleotidase: SALWKB2_0637.
* ATP => dATP. ATP + Formate <=> dATP + CO2 + H2O (R11634, EC 1.1.98.6). Catalysed by ribonucleoside-triphosphate reductase (formate): SALWKB2_2091.
* GTP => dGTP. GTP + Formate <=> dGTP + CO2 + H2O (R11633, EC 1.1.98.6). Catalysed by ribonucleoside-triphosphate reductase (formate): SALWKB2_2091.
* UTP => UMP. UTP + H2O <=> UMP + Diphosphate (R00662, EC 3.6.1.-). Catalysed by nucleoside triphosphate pyrophosphatase: SALWKB2_1734.
* UTP => dUTP. UTP + Formate <=> dUTP + CO2 + H2O (R11635, EC 1.1.98.6). Catalysed by ribonucleoside-triphosphate reductase (formate): SALWKB2_2091.
* CTP => CMP. CTP + H2O <=> CMP + Diphosphate (R00515, EC 3.6.1.-). Catalysed by nucleoside triphosphate pyrophosphatase: SALWKB2_1734.
* CTP => dCTP. CTP + Formate <=> dCTP + CO2 + H2O (R11636, EC 1.1.98.6). Catalysed by ribonucleoside-triphosphate reductase (formate): SALWKB2_2091.
* XTP => Xanthosine 5'-phosphate. XTP + H2O <=> Xanthosine 5'-phosphate + Diphosphate (R02720, EC 3.6.1.66). Catalysed by XTP/dITP diphosphohydrolase: SALWKB2_0849.
* dIDP <=> dITP. ATP + dIDP <=> ADP + dITP (R03530, EC 2.7.4.6). Catalysed by nucleoside-diphosphate kinase: SALWKB2_1223.
* dITP => 2'-Deoxyinosine 5'-phosphate. dITP + H2O <=> 2'-Deoxyinosine 5'-phosphate + Diphosphate (R03531, EC 3.6.1.66). Catalysed by XTP/dITP diphosphohydrolase: SALWKB2_0849.
* 2'-Deoxyinosine 5'-phosphate => Deoxyinosine. 2'-Deoxyinosine 5'-phosphate + H2O <=> Deoxyinosine + Orthophosphate (R12958, EC 3.1.3.5). Catalysed by 5'-nucleotidase: SALWKB2_2267; 5'/3'-nucleotidase: SALWKB2_0637.
* IDP <=> ITP. ATP + IDP <=> ADP + ITP (R00722, EC 2.7.4.6). Catalysed by nucleoside-diphosphate kinase: SALWKB2_1223.
* dAMP <=> dADP. ATP + dAMP <=> ADP + dADP (R01547, EC 2.7.4.3). Catalysed by adenylate kinase: SALWKB2_1135.
* dAMP => Deoxyadenosine. dAMP + H2O <=> Deoxyadenosine + Orthophosphate (R02088, EC 3.1.3.5). Catalysed by 5'-nucleotidase: SALWKB2_2267; 5'/3'-nucleotidase: SALWKB2_0637.

[Modules complete in this genome]
* Adenine ribonucleotide biosynthesis, IMP => ADP,ATP (M00049)
* Guanine ribonucleotide biosynthesis, IMP => GDP,GTP (M00050)
* Pyrimidine ribonucleotide biosynthesis, UMP => UDP/UTP,CDP/CTP (M00052)
* Deoxyribonucleotide biosynthesis, ADP/GDP/CDP/UDP => dATP/dGTP/dCTP/dUTP (M00053)
* Pyrimidine deoxyribonucleotide biosynthesis, UDP => dTTP (M00938)
